SRR22360833_bin.1 (ParkinsonLab/Chicken_microbiome): N10-formyl-tetrahydrofolate biosynthesis
Organism: an organism or community that the file does not name
4 reactions and 2 genes.

1. 5,10-methylenetetrahydrofolate:NADP+ oxidoreductase, EC 1.5.1.5
   NADP + 5-10-Methylenetetrahydrofolate <=> NADPH + 5-10-Methenyltetrahydrofolate  (cytosol)
   Genes: k141_156321_3873_3043
   KEGG R01220; MetaNetX MNXR101749

2. 5,10-Methenyltetrahydrofolate 5-hydrolase(decyclizing), EC 3.5.4.9
   H2O + 5-10-Methenyltetrahydrofolate <=> H+ + 10-Formyltetrahydrofolate  (cytosol)
   Genes: k141_156321_3873_3043
   KEGG R01655; MetaNetX MNXR101748

3. 5,10-Methylenetetrahydrofolate:glycine hydroxymethyltransferase, EC 2.1.2.1
   H2O + Glycine + 5-10-Methylenetetrahydrofolate <=> L-Serine + Tetrahydrofolate  (cytosol)
   Genes: k141_209597_1302_2534
   KEGG R00945; MetaNetX MNXR100142

4. 5,10-methylenetetrahydromethanopterin:glycine hydroxymethyltransferase, EC 2.1.2.1
   L-Serine + H4MPT => H2O + Glycine + 5,10-Methylenetetrahydromethanopterin  (cytosol)
   Genes: k141_209597_1302_2534 Closed in the default model.

Genes: k141_209597_1302_2534, k141_156321_3873_3043